Fatty Acid Degradation in Finegoldia magna ATCC 29328
Subsystem of KBase model GCF_000010185.1, a genome-scale metabolic model of Finegoldia magna ATCC 29328. It holds 5 reactions and 2 genes.
The model file names no subsystems; reactions are grouped by the subsystem or pathway that their identifiers have in BiGG, VMH, KEGG or MetaCyc, so a group may be only a fragment of its pathway.

- NAD + (S)-3-Hydroxybutyryl-CoA <-> NADH + H+ + Acetoacetyl-CoA in the cytosol. (S)-3-Hydroxybutanoyl-CoA:NAD+ oxidoreductase (EC 1.1.1.211, 1.1.1.35), encoded by FMG_RS00355. KEGG R01975.
- NADH + H+ + (2E)-Octenoyl-CoA -> NAD + Octanoyl-CoA in the cytosol. acyl-CoA dehydrogenase (octanoyl-CoA), encoded by FMG_RS02055.
- NADH + H+ + (2E)-Tetradecenoyl-CoA -> NAD + Myristoyl-CoA in the cytosol. acyl-CoA dehydrogenase (tetradecanoyl-CoA), encoded by FMG_RS02055.
- 2 Acetyl-CoA -> CoA + Acetoacetyl-CoA in the cytosol. Acetyl-CoA:acetyl-CoA C-acetyltransferase (EC 2.3.1.9), no gene assigned. KEGG R00238.
- 8 NADH + 9 Acetyl-CoA + 7 H2O2 + 9 H+ -> 8 H2O + 8 NAD + 7 O2 + 8 CoA + Octadecenoyl-CoA in the cytosol. Fatty acid oxidation (double bond on odd num. carbon), peroxisomal, no gene assigned.

Genes: FMG_RS00355, FMG_RS02055